AGORA2 Escherichia coli DEC7D: Exchange/demand reaction
Organism: Escherichia coli DEC7D
579 reactions and 122 genes.

1. Demand for ATP, Cytosolic
   ATP + Water -> ADP + proton + hydrogenphosphate  (cytosol)

2. DNA replication
   -> DNA replication  (cytosol)
   Genes: BC04_RS03285 and BC04_RS22585 and (BC04_RS12150 or WP_001281242.1) and BC04_RS21005 and BC04_RS17155 and (BC04_RS07320 or BC04_RS04445 or WP_001244106.1 or WP_000918827.1) and unknown gene and (WP_000072067.1 or BC04_RS03975) and unknown gene and BC04_RS07490 and BC04_RS11375 and unknown gene and BC04_RS03965 and unknown gene and (BC04_RS03960 or WP_000059111.1) and unknown gene and BC04_RS20310 and unknown gene and BC04_RS02670 and (WP_000290787.1 or BC04_RS00470 or BC04_RS0126125 or BC04_RS00535 or WP_000126710.1 or WP_000290811.1 or BC04_RS03610 or BC04_RS01965 or BC04_RS0127045 or BC04_RS00590 or WP_000290834.1) and unknown gene and BC04_RS18110 and BC04_RS07570

3. Protein biosynthesis
   -> Protein biosynthesis  (cytosol)
   Genes: BC04_RS06105 and BC04_RS10455 and BC04_RS06175 and BC04_RS14240 and BC04_RS06095 and BC04_RS22660 and BC04_RS06145 and BC04_RS06710 and BC04_RS06205 and BC04_RS10895 and BC04_RS20300 and BC04_RS06705 and BC04_RS02390 and BC04_RS18160 and BC04_RS06120 and BC04_RS05780 and BC04_RS06155 and unknown gene and (BC04_RS06250 or WP_000004454.1) and BC04_RS06090 and BC04_RS0126350 and (BC04_RS21815 or BC04_RS06195) and BC04_RS04915 and BC04_RS22565 and BC04_RS06160 and BC04_RS04535 and BC04_RS06170 and BC04_RS06165 and BC04_RS06110 and BC04_RS06220 and BC04_RS19085 and BC04_RS14985 and unknown gene and BC04_RS01240 and BC04_RS06140 and BC04_RS10440 and BC04_RS05980 and BC04_RS06100 and BC04_RS01235 and BC04_RS11420 and BC04_RS00985 and unknown gene and BC04_RS05985 and BC04_RS14980 and (BC04_RS02665 or BC04_RS21810) and BC04_RS06185 and unknown gene and BC04_RS06130 and BC04_RS06210 and BC04_RS06180 and BC04_RS15360 and BC04_RS02395 and BC04_RS09970 and BC04_RS14970 and BC04_RS07325 and BC04_RS06510 and BC04_RS20770 and BC04_RS04910 and BC04_RS12755 and BC04_RS0124355 and BC04_RS23345 and unknown gene and BC04_RS04530 and BC04_RS01245 and BC04_RS06125 and BC04_RS02400 and BC04_RS18900 and BC04_RS14975 and BC04_RS06515 and BC04_RS03955 and BC04_RS06135 and BC04_RS06810 and BC04_RS14190 and BC04_RS06115 and BC04_RS06150 and (BC04_RS01610 or BC04_RS08300 or BC04_RS01605) and BC04_RS06200

4. RNA transcription
   -> RNA transcription  (cytosol)
   Genes: (BC04_RS03950 or WP_000239730.1) and BC04_RS10630 and BC04_RS11710 and BC04_RS07370 and unknown gene and (WP_000437375.1 or BC04_RS07315) and BC04_RS10450 and BC04_RS06215 and unknown genes and BC04_RS02385 and (WP_001031059.1 or BC04_RS06790) and BC04_RS02380

Boundary reactions, cytosol, leaves the system: 4-Hydroxy-benzyl alcohol; 5-deoxyribose; 5-Methylthio-D-ribose; S-Adenosyl-4-methylthio-2-oxobutanoate; glycolaldehyde; Hydroquinone; Sodium; Biotin; 5-Deoxyadenosine; glycine betaine; KDO(2)-lipid IV(A) with laurate; [ThiS protein].

Boundary reactions, cytosol, both ways: 4,5-dihydroxy-2,3-pentanedione; Produced biomass; 5,6-Dimethylbenzimidazole; Sulfur; Thiocarboxy-[ThiS protein].

Boundary reactions, extracellular space, both ways: 1,5-Diaminopentane; 1-hydroxy S-ibuprofen; 1-hydroxy S-ibuprofen-glucuronide; 1-OH-midazolam-glucuronide; 1-OH-midazolam; 2-Dehydro-3-deoxy-D-gluconate; 2-Demethylmenaquinone 8; 2-hydroxy-atorvastatin-acid / ortho-hydroxy-atorvastatin acid; 2-hydroxy-atorvastatin-acyl-glucuronide; 2-hydroxy-atorvastatin-lactone / ortho-hydroxy-atorvastatin lactone; 2-hydroxy-atorvastatin-lactone-glucuronide; 2-hydroxy-S-ibuprofen; 2-hydroxy S-ibuprofen-glucuronide; 2-Oxobutanoate; 2-Hydroxycarbamazepine; 2-Hydroxy Carbamazepine Glucuronide; 2-Hydroxymetronidazole; 2-Hydroxymetronidazole Glucuronide; 3-hydroxy S-ibuprofen; 3-hydroxy S-ibuprofen-glucuronide; 3-methoxy-acetaminophen; 3-Hydroxycarbamazepine; 3-Hydroxy Carbamazepine Glucuronide; 3-Hydroxydesloratadine; 3-Hydroxydesloratadine Glucuronide; 3-Hydroxy N-Desethylamiodarone (3-Hydroxy_MDEA) (M8); 3-Hydroxy N-Desethylamiodarone Glucuronide (3-Hydroxy_MDEA_Glc) (M15); 3-Hydroxymorphinan; 3-Hydroxymorphinan O-Glucuronide; 4-Aminobutanoate; 4-Aminobenzoate; 4-Dehydroxytempol; 4-Dehydroxytempol 1-O-Glucuronide; 4-OH-midazolam-glucuronide; (4-hydroxyphenyl)acetaldehyde; 4-Hydroxydiclofenac; 4-Hydroxydiclofenac Glucuronide; 4-Hydroxybenzyl Ketoprofen; 4-Hydroxybenzyl Ketoprofen Glucuronide; 4-Hydroxy Levamisole (M1); 4-Hydroxy Levamisole Glucuronide; 4-Hydroxymethamphetamine; 4-Hydroxymethamphetamine Glucuronide; 4-Hydroxypropanolol; 4-Hydroxypropranolol Glucuronide; 4-Hydroxytriazolam; 4-Hydroxy Triazolam Glucuronide; 4-Hydroxyvoriconazole; 4-Hydroxyvoriconazole Glucuronide; 4-OH-midazolam; 5-Aminosalicylic Acid (Mesalamine); 5-Fluorouracil; 5-Methyltetrahydrofolate; 5-Hydroxy-Sulfapyridine; 5-Hydroxy-Sulfapyridine-O-Glucuronide; 5-hydroxy-fluvastatin; 5-hydroxy-fluvastatin-glucuronide; 6-beta-OH-gliclazide; 6-beta-OH-gliclazide-glucuronide; 6-hydroxy-fluvastatin; 6-hydroxy-fluvastatin-glucuronide; 7-Aminoclonazepam; 7-beta-OH-gliclazide; 7-beta-OH-gliclazide-glucuronide; 7-hydroxy-Efavirenz; 7-hydroxy-Efavirenz Glucuronide; 8,14-Dihydroxyefavirenz; 8,14-Dihydroxyefavirenz Glucuronide; 8-hydroxy-Efavirenz; 8-hydroxy-Efavirenz Glucuronide; chenodeoxycholate; L-cysteate(1-); N-Hydroxylated Phenacetin; N-Hydroxylated Phenacetin Glucuronide; R-6-Hydroxywarfarin; R-6-Hydroxywarfarin Glucuronate; R-7-Hydroxywarfarin; R-7-Hydroxy Warfarin Glucuronate; R-8-Hydroxywarfarin; R-8-Hydroxywarfarin Glucuronate; S-4-Hydroxywarfarin; S-4-Hydroxywarfarin Glucuronate; S-6-Hydroxywarfarin; S-6-Hydroxywarfarin Glucuronate; Acetate; N-Acetyl-5-Aminosalicylic Acid; Acetyl 4-Aminobenzoylglycine; Acetyl 4-Aminobenzoylglycine Glucuronide; Acetoacetate; Acetaldehyde; N-acetyl-D-glucosamine; N-Acetylisoniazid; acetaminophen/ paracetamol; Acetaminophen Glucuronide; Acetaminophen glucuronide; Adenosine; Adenosylcobalamin; 2-Oxoglutarate; D-alanine; L-alanine; L-alanyl-L-aspartate; L-alanyl-L-glutamine; L-alanyl-L-glutamate; L-alanylglycine; L-alanyl-L-histidine; L-alanyl-L-leucine; L-alanyl-L-threonine; Allantoin; 4-Hydroxyalprazolam; 4-Hydroxyalprazolam Glucuronide; Alpha-Hydroxyalprazolam; Alpha-Hydroxyalprazolam Glucuronide; Desmethylalfentanil (AM14); Desmethylalfentanil Glucuronide (AM14 Glucuronide); AM1c (cyclosporine); AM1c-glucuronide (cyclosporine); N-(4-Hydroxyphenyl)Propanamide (AM5); N-(4-Hydroxyphenyl)Propanamide Glucuronide (AM5 Glucuronide); Desmethylnoralfentanil (AM6); Desmethylnoralfentanil Glucuronide (AM6 Glucuronide); Amiodarone; Carboxylamiodarone (M12); Carboxylamiodarone Glucuronide (M19); Amiodarone Glucuronide (M16); 4-Aminobenzoylglycine; 4-Aminobenzoylglycine Glucuronide; Oxidation Product Of M3 M6; Amantadine M6 Glucuronide; 7-Amino Nitrozepam; L-arabinose; Arbutin; L-arginine; L-asparagine; arsenite; arsenate; L-aspartate; atorvastatin-acid; atorvastatin-acyl-glucuronide / G2; atorvastatin-ether-glucuronide -G1; atorvastatin-lactone; atorvastatin-lactone-ether-glucuronide / G3; (Bis-(P-Hydroxyphenyl)-Pyridyl-2-Methane; Bis-(P-Hydroxy-Phenyl)-Pyridyl-2-Methane Glucuronide; BILR 355; BILR M10; BILR M12; BILR M14; BILR M15; BILR M16; BILR M7.

Boundary reactions, extracellular space, both ways: Bosentan; Bosentan Glucuronide; Biotin; Butyrate; butanesulfonate; benzoate; Benzoic Acid Glucuronide; Benzamide; calcium(2+); S-carboxy ibuprofen; S-carboxy ibuprofen glucuronide; Cob(I)alamin; Cob(II)alamin; Carbamazepine; Carbamazepine Glucuronide; Cadmium; CD6168; CD6168 Glucuronide; cellobiose; L-cysteinylglycine; Chloramphenicol; Chloramphenicol 3-Glucuronide; Choline; Cholate; Citrate; Chloride; Celecoxib; Carboxycelecoxib; Carboxycelecoxib Glucuronide; Celecoxib Glucuronide; Clopidogrel Carboxylic Acid; Clopidogrel Acyl-Beta-D-Glucuronide; Carbon dioxide; Co2+; L-Carnitine; cerivastatin-M1; cerivastatin-M23; cytosine; crotonobetaine; Cu2+; cerivastatin-M1-glucuronide; cerivastatin-M23-glucuronide; Cyanate; Cytidine; Clonazepam; Deaminated Amiodarone (M5); Deaminated Amiodarone Glucuronide (M14); 2-deoxyadenosine; Diclofenac; Diclofenac Acyl Glucuronide; deoxycholic acid; Deoxycytidine; Di-N-Desethylamiodarone (DDEA); Di-N-Desethylamiodarone Glucuronide Conjugate (DDEA_Glc); Desmethylastemizole; Desmethylastemozole Glucuronide; Gemcitabine; 2,2-Difluorodeoxyuridine; glycochenodeoxycholate; Deoxyguanosine; 5,6-Dihydro-5-fluorouracil; 2,3-dihydroxicinnamic acid; 3-(2,3-Dihydroxyphenyl)propanoate; Diacetyl; Digoxin; Digoxin 16-Glucuronide; Deoxyinosine; Deleobuvir; Deleobuvir Glucuronide; Dimethylamine; Dimethyl sulfide; Dimethyl sulfoxide; 5-O-Desmethyl Donepezil; 6-O-Desmethyldonepezil; Donepezil Metabolite M11; Donepezil Metabolite M12; Donepezil Metabolite M13; Donepezil Metabolite M14; Donepezil Metabolite M9; Etravarine Dihydroxylated (M4, M5, M6); Etravarine Dihydroxylated Glucuronide; Dihydroxyvoriconazole; Dihydroxyvoriconazole Glucuronide; 2-deoxy-D-ribose; Deoxyuridine; Dextrorphan; Dextrorphan O-Glucuronide; Efavirenz; Efavirenz Glucuronide; Eltrombopag; Eltrombopag Glucuronide (M2); Eltrombopag M3 (Glucuronide Conjugate); Eltrombopag M4 (Glucuronide Conjugate); Estradiol c; 17beta-estradiol 3-glucosiduronic acid; Estriol c; 16-Glucuronide-estriol; Estrone cytosol; estrone 3-glucosiduronic acid; Ethanolamine; ethanesulfonate; Ethanol; Ezetimibe; Ezetimibe Glucuronide; formaldehyde; 5-Fluorocytosine; Fe2+; Fe3+; Ferrichrome; Folate; Formate; D-Fructose; D-Fructuronate; L-Fucose 1-phosphate; Fumarate; fluvastatin; fluvstatin-glucuronide; des-isopropyl-dihydro-fluvastatin-tetranor; des-isopropyl-dihydro-fluvastatin-tetranor-glucuronide; D-Glucose 6-phosphate; D-Galactose; D-Galactarate; D-Galactonate; galactitol; D-Galacturonate; D-Glucosamine; gamma-butyrobetaine; glycocholate; glucuronide-conjugate of 3-methoxy-acetaminophen; D-glucose; D-gluconate; D-glucarate(2-); D-glucuronate; L-glutamine; Galantamine; Galantamine Glucuronide; L-glutamate; Glycine; Glycyl-L-asparagine; Glycyl-L-aspartate; glycine betaine; Glycerol; Glycerol 3-phosphate; glycolate; Gly-Cys; Glycyl-L-glutamine; Glycyl-L-glutamate; Glycylleucine; Glycyl-L-methionine; Glycylphenylalanine.

Boundary reactions, extracellular space, both ways: Glycylproline; Glycyl-L-tyrosine; Gemfibrozil; Gemfibrozil 1-O-Beta-Glucuronide; Gemfibrozil M1 (4-Ring Hydroxylated Metabolite); Gemfibrozil M2 (Benzyl Alcohol Metabolite); Gemfibrozil M3 (Benzoic Acid Metabolite); M3 Glucuronide; M2 Glucuronide; M1 Glucuronide; Guanosine; glucuronide-thiomethyl-acetaminophen conjugate; proton; Hydrogen; Water; Hexadecanoate (n-C16:0); hexanesulfonate; Hg2+; L-histidine; Hesperetin; Hesperetin 3,7-Diglucuronide; Hesperetin 3-O-Glucuronide (Aglycone Of Hesperidin); Hesperetin 3-O-Sulfate; Hesperetin 3-O-Glucuronide 7-Sulfate; Hesperetin 7-O-Glucuronide (Aglycone Of Hesperidin); Hesperetin 7-O-Sulfate; Hesperetin 7-O-Glucuronide 3-Sulfate; Hypoxanthine; ibuprofen-S; ibuprofen acyl glucuronide; L-Idonate; L-isoleucine; Indomethacin; Indomethacin Glucuronide; indole-3-acetate; Indole; Inosine; Indinavir; Indanyl Glucuronide M1; Isethionic acid; Isoniazid; Isosorbide 5-Mononitrate; Isosorbide 5-Mononitrate 2-Beta-D-Glucuronide; potassium; Ketoprofen (2-(3-Benzoylphenyl)Propionic Acid); Ketoprofen Glucuronide; D-lactate; L-lactate; Lactulose; Lactose; L-leucine; Losartan-E3174/ losartan-M6; Losartan; Losartan-N1-glucuronide; Losartan-M4 (glucuronide derivative); Losartan-N2-glucuronide / Losartan-M7; L-lysine; L-malate; Maltose; Maltohexaose; maltotriose; D-Mannose; D-Mannose 6-phosphate; mannotriose (beta-1,4); Midazolam; Midazolam Glucuronide; Midazolam-Glucuronide; Melibiose; methanol; D-Methionine; L-methionine; L-methionyl-L-alanine; L-methionine-R-sulfoxide; L-Methionine Sulfoxide; magnesium; Misonidazole; Misonidazole Glucuronide; Mn2+; D-Mannitol; 3-(n-Morpholino)Propanesulfonic Acid; Menaquinone 7; Menaquinone 8; Morphine; Morphine 3-Glucuronide; Morphine 6-Glucuronide; methanesulfonate; Metronidazole; Metronidazole Beta-D-Glucuronide; Sodium; Nicotinate; Nicotinamide; Nitrosochloramphenicol; Ammonium; NMN; Nitrite; Nitrate; Nisoldipine (M5); Nisoldipine (M5) Glucuronide; Norverapamil; Norverapamil Glucuronide; Nitrazepam, Benzalin, Neozepam; O2; octadecanoate (n-C18:0); O-Desmethylepigalantamine; O-Desmethylepigalantamine Glucuronide; O-Desmethylgalantamine; O-Desmethylgalantamine Glucuronide; Etravarine Monohydroxylated (M1, M2, M3); Etravarine Monohydroxylated Glucuronide (M7); P-Hydroxyphenobarbital; Phenobarbital O-Glucuronide; Ornithine; oxalate(2-); phenylacetate; Lead; p-Cresol; L-phenylalanine; Protoheme; p-hydroxyphenylpropionic acid; 3-(3-Hydroxyphenyl)Propionate Glucuronide; Phenacetin Glucuronide; hydrogenphosphate; Pimelate; (R)-Pantothenate; Propionate; Diphosphate; Phenylpropanoate; L-proline; Probenecid; Probenecid Acyl Beta-D-Glucuronide; Prontosil; Prontosil Glucuronide; Propranolol; Propranolol Glucuronide; Paroxetine Mi; Paroxetine Mii; Paroxetine Mii Glucuronide; Paroxetine Mi Glucuronide; Putrescine; pitavastatin; pitavastatin-glucuronide; pravastatin; pravastatin glucuronide; Pyridoxamine; Pyridoxal; Pyridoxine; R406; Lactam N-Glucuronide Of R406; R529; Glucuronide R529.

Boundary reactions, extracellular space, both ways: R788 (Fostamatinib); Regorafenib; regorafenib-N-ß-glucuronide; Repaglinide; Repaglinide Acyl-Beta-D-Glucuronide; D-ribose; Riboflavin; SKF 104557 (N-Despropyl Ropinirole); SKF 104557 Carbamyl Glucuronide; SKF 96990; SKF 96990 Glucuronide; Hydroxy Ropinirole; SKF 89124 Glucuronide; rosuvastatin; rosuvastatin-glucuronide; Salicin; Sb-611855 (Intermediate Of M3); Sb_Y (Intermediate Of M4); D-glucitol; SCH 488128; SCH 57871; SCH 57871 Glucuronide; selenate; selenite; D-serine; L-serine; Nw 1689 (N-Dealkylated Safinamide); Nw 1689 Acyl Glucuronide; Sulfathiazole; Sulfathiazole Glucuronide; Siroheme; simvastatin-acyl-glucuronide; 2-Sulfamoylacetylphenol; 2-Sulfamoylacetylphenol Glucuronide; simvastatin dihydroxy acid form; SN-38; SN38 glucuronide; sulfate; Spermidine; Sulfinpyrazone; Sulfinpyrazone Glucuronide; Sulfinpyrazone Sulfone; Sulfinpyrazone Sulfone Glucuronide; Sitagliptin; Sitagliptin M3 (Ether Glucuronide Conjugate Of A Hydroxylated Derivative); Sitagliptin M4 (N-Carbomyl Glucuronide Conjugate); Stachyose; Succinate; Sucrose; sulfoacetate; D-Tagaturonate; N-(2-Methyl-3-Chlorophenyl)-Anthranilic Acid; Taurine; taurocholate; taurochenodeoxycholate; Taurodeoxycholic acid; Troglitazone; Troglitazone Glucuronide; 5,6,7,8-Tetrahydrofolate; Thiamin; L-threonine; thiomethyl-sulphoxide-conjugate-acetaminophen; Thymidine; Tolfenamic Acid; Tolfenamic Acid 1A; Tolfenamic Acid 1B; Tolfenamic Acid 1X; Tolfenamic Acid 2; Tolfenamic Acid 2A; Tolfenamic Acid 3; Tolfenamic Acid 4; N-(2-Hydroxymethyl-3-Chlorophenyl)-Anthranilic Acid; N-(2-Hydroxymethyl-3-Chloro-4-Hydroxyphenyl)-Anthranilic Acid; N-(2-Formyl-3-Chlorophenyl) Anthranilic Acid; N-(2-Methyl-3- Chloro-4-Hydroxyphenyl)-Anthranilic Acid; Tolfenamic Acid M4A; N-(2-Methyl-3-Chloro-5-Hydroxyphenyl)-Anthranilic Acid; Tolfenamic Acid M5A; Tolfenamic Acid M5B; N-(2-Carboxy-3-Chlorophenyl)-Anthranilic Acid; N-(2-Methyl-3-Chloro-4-Metoxyphenyl)-Anthranilic Acid; Telmisartan; Telmisartan Glucuronide; trimethylamine; thiomethyl-conjugate-acetaminophen; Trimethylamine N-oxide; Tolcapone; Tolcapone N-Acetyl Amino Metabolite; Tolcapone N-Acetyl Amino Glucuronide; Tolcapone Amine Derivative; Tolcapone Amine Glucuronide; Tolcapone 3-Beta-D-Glucuronide; Tempol 1-O-Glucuronide And 4-O-Glucoside; Tempol 4-O-Glucoside; Tempol 4-O-Glucuronide; Tempol Hydroxylamine; Trehalose; L-tryptophan; thiomethyl-sulphoxide-acetaminophen-glucuronide; thiosulfate(2-); tetradecanoate (n-C14:0); L-tyrosine; uracil; Uridine; L-valine; Xanthine; aldehydo-D-xylose; Zinc.